M_pneumoniae_iJW145 (Nikku03/cell): genome-scale metabolic model of Mycoplasmoides pneumoniae M129
File M_pneumoniae_iJW145.xml in the GitHub repository Nikku03/cell.
A new genome-scale metabolic reconstruction of M.pneumoniae is used in combination with external metabolite measurement and protein abundance measurements to quantitatively explore the energy metabolism of this genome-reduce human pathogen.
This model is described in the article:
Mycoplasma pneumoniae, a threatening pathogen with a minimal genome, is a model organism for bacterial systems biology for which substantial experimental information is available. With the goal of understanding the complex interactions underlying its metabolism, we analyzed and characterized the metabolic network of M. pneumoniae in great detail, integrating data from different omics analyses under a range of conditions into a constraint-based model backbone. Iterating model predictions, hypothesis generation, experimental testing, and model refinement, we accurately curated the network and quantitatively explored the energy metabolism. In contrast to other bacteria, M. pneumoniae uses most of its energy for maintenance tasks instead of growth. We show that in highly linear networks the prediction of flux distributions for different growth times allows analysis of time-dependent changes, albeit using a static model. By performing an in silico knock-out study as well as analyzing flux distributions in single and double mutant phenotypes, we demonstrated that the model accurately represents the metabolism of M. pneumoniae. The experimentally validated model provides a solid basis for understanding its metabolic regulatory mechanisms.
This model is hosted on BioModels Database and identified by: MODEL1301290000 .
To cite BioModels Database, please use: BioModels Database: An enhanced, curated and annotated resource for published quantitative kinetic models .
To the extent possible under law, all copyright and related or neighbouring rights to this encoded model have been dedicated to the public domain worldwide. Please refer to CC0 Public Domain Dedication for more information.

The model has 306 reactions, 324 metabolites and 145 genes. Metabolites by compartment: cytosol 214, extra_organism 110.
The model file names no subsystems; reactions are grouped by the subsystem or pathway that their identifiers have in BiGG, VMH, KEGG or MetaCyc, so a group may be only a fragment of its pathway.

Subsystems (reactions, genes):
- Reactions with no subsystem: 82, 17
- Transport: 72, 15
- Pyrimidine metabolism: 24, 14
- Purine metabolism: 21, 19
- Aminoacyl-tRNA biosynthesis: 21, 23
- Glycolysis / Gluconeogenesis: 12, 12
- Pentose phosphate pathway: 9, 6
- Glycerophospholipid metabolism: 8, 6
- One carbon pool by folate: 8, 6
- Glycerolipid metabolism: 6, 7
- Fructose and mannose metabolism: 5, 5
- Pantothenate and CoA biosynthesis: 5, 4
- Pentose and glucuronate interconversions: 4, 4
- Nicotinate and nicotinamide metabolism: 4, 4
- Cysteine and methionine metabolism: 3, 2
- Methane metabolism: 2, 2
- Taurine and hypotaurine metabolism: 2, 2
- Arginine and proline metabolism: 2, 4
- Riboflavin metabolism: 2, 1
- Pyruvate metabolism: 2, 1
- Thiamine metabolism: 2, 1
- Glycine, serine and threonine metabolism: 1, 1
- Ascorbate and aldarate metabolism: 1, 1
- Phenylalanine metabolism: 1, 1
- Carbon fixation in photosynthetic organisms: 1, 1
- Galactose metabolism: 1, 1
- Fatty Acid Degradation: 1, 0
- Vitamin B6 metabolism: 1, 0
- Porphyrin and chlorophyll metabolism: 1, 1
- (aminomethyl)phosphonate degradation: 1, 1
- NAD/NADH phosphorylation and dephosphorylation: 1, 1

Biomass reaction biomass production (Mpn): 167760 D-Glucose 6-phosphate + 6837 L-Proline + 100 NADPH + 1981 Adenosine + 2489 L-Threonine + 148168 phosphatidic acid (Mpn) + 9318 L-Aspartate + 3913 L-Arginine + 16049 Protein (Mpn) + 67 L-Cysteine + 100 Pyridoxal phosphate + 100 Thiamin diphosphate + 5122 L-Phenylalanine + 1864 L-Tryptophan + 41537 Orthophosphate + 9824 L-Alanine + 100 5-Formyltetrahydrofolate + 2793 L-Valine + 1681 DNA (Mpn) + 294 L-Glutamine + 18651 L-Glutamate + 100 CoA + 1370 L-Methionine + 2015 RNA (Mpn) + 100 NADP+ + 54 L-Asparagine + 63702 glycolipid (Mpn) + 100 S-Adenosyl-L-methionine + 1858 L-Isoleucine + 1741 L-Lysine + 100 FAD + 1366 L-Tyrosine + 2422 L-Histidine + 3 acyl carrier protein + 1657 Guanosine + 2541 Uridine + 21313 L-Leucine + 100 CDPcholine + 503 Cytidine + 3202 L-Serine + 1242 Thymidine + 9220 Glycine => 1000000 Biomass